Glycolysis / Gluconeogenesis in an organism or community that the file does not name
Subsystem of 1496.6007.PATRIC.KEGGprot.bhi (csbl/cdifficile_diet_interactions), a genome-scale metabolic model of an organism or community that the file does not name. It holds 28 reactions and 64 genes.
The model file names no subsystems; reactions are grouped by the subsystem or pathway that their identifiers have in BiGG, VMH, KEGG or MetaCyc, so a group may be only a fragment of its pathway.
Identifiers like cdc:CD196_2357 are KEGG genes, often of other species, which seem to stand in for this genome's matching genes.

reaction | equation | compartment | EC | gene rule | PMID
rxn15363_c: Protein-N(pai)-phosphohistidine:sugar N(pai)-phosphotransferase | ALPHA-D-GLUCOSE + Protein N-pros-phosphohistidine <-> Protein histidine + 6-O-phosphonato-alpha-D-glucopyranose | cytosol | 2.7.1.69 | cdc:CD196_2357 or pdc:CDIF630_03341 or cdf:CD630_30300 or cdf:CD630_31030 or vta:B1055 or cdf:CD630_25100 or cdf:CD630_26670 or cdf:CD630_30270 | -
rxn06678_c: Protein-N(pai)-phosphohistidine:sugar N(pai)-phosphotransferase | Salicin + Protein N-pros-phosphohistidine <-> Salicin-6P + Protein histidine | cytosol | 2.7.1.69 | cdc:CD196_2357 or sod:Sant_P0089 or pdc:CDIF630_03341 or cdf:CD630_31030 or cdf:CD630_30270 | -
rxn03482_c: Salicin 6-phosphate glucohydrolase | Salicin-6P + H2O <-> Saligenin + beta-D-Glucose 6-phosphate | cytosol | 3.2.1.86 | cdf:CD630_30950 or cdf:CD630_31240 or cdc:CD196_2927 or cdf:CD630_28820 or cdf:CD630_03890 or cdf:CD630_30960 or pdc:CDIF630_03362 or cdf:CD630_31150 or cdf:CD630_08180 | -
rxn34220_c: Glucose-6-Phosphate Isomerase | D-glucose-6-phosphate <-> beta-D-Glucose 6-phosphate | cytosol | 5.1.3.15, 5.3.1.9 | cdf:CD630_32850 | -
rxn33486_c: Glucose-6-Phosphate Isomerase | beta-D-Glucose 6-phosphate <-> D-fructose-6-phosphate | cytosol | 5.3.1.9 | cdf:CD630_32850 | -
rxn33404_c: Glucokinase | beta-D-Glucose + ATP <-> ADP + H+ + beta-D-Glucose 6-phosphate | cytosol | 2.7.1.1, 2.7.1.2 | upv:EJN92_03410 or pnr:AT302_01195 or myl:C3E77_01360 or plw:D5F53_09795 or bce:BC0441 or aqt:FN924_15425 or vil:CFK37_10350 or mfla:GO485_10425 or cdf:CD630_24590 | -
rxn03481_c: Arbutin 6-phosphate glucohydrolase | Arbutin-6P + H2O <-> Quinol + beta-D-Glucose 6-phosphate | cytosol | 3.2.1.86 | cdf:CD630_30950 or cdf:CD630_31240 or cdc:CD196_2927 or cdf:CD630_28820 or cdf:CD630_03890 or cdf:CD630_30960 or pdc:CDIF630_03362 or cdf:CD630_31150 or cdf:CD630_08180 | -
rxn06860_c: Protein-N(pai)-phosphohistidine:sugar N(pai)-phosphotransferase | Ursin + Protein N-pros-phosphohistidine <-> Arbutin-6P + Protein histidine | cytosol | 2.7.1.69 | cdc:CD196_2357 or sod:Sant_P0089 or pdc:CDIF630_03341 or cdf:CD630_31030 or cdf:CD630_30270 | -
rxn38399_c: RXN-6182 | 6-O-phosphonato-alpha-D-glucopyranose <-> 6-O-phosphonato-beta-D-fructofuranose | cytosol | 5.3.1.9 | cdf:CD630_32850 | -
rxn30665_c: D-fructose 1,6-diphosphatase | H2O + 1,6-di-O-phosphonato-beta-D-fructofuranose <-> Phosphate + 6-O-phosphonato-beta-D-fructofuranose | cytosol | 3.1.3.11 | cdf:CD630_11910 | -
rxn38004_c: 6-phosphofructokinase | ATP + 6-O-phosphonato-beta-D-fructofuranose <-> ADP + H+ + 1,6-di-O-phosphonato-beta-D-fructofuranose | cytosol | 2.7.1.11 | pdc:CDIF630_03359 or cdf:CD630_31100 or cdf:CD630_33950 | -
rxn38097_c: 1,6-Diphosphofructose aldolase | 1,6-di-O-phosphonato-beta-D-fructofuranose <-> Glycerone-phosphate + Glyceraldehyde3-phosphate | cytosol | 4.1.2.13 | cdc:CD196_0388 or cdc:CD196_2932 | -
rxn33035_c: Triosephosphate Isomerase | Glyceraldehyde3-phosphate <-> Glycerone-phosphate | cytosol | 5.3.1.1 | cdf:CD630_31720 | -
rxn00779_c: D-glyceraldehyde 3-phosphate:NADP+ oxidoreductase | H2O + NADP + Glyceraldehyde3-phosphate <-> 3-Phosphoglycerate + NADPH + 2 H+ | cytosol | 1.2.1.9 | cdf:CD630_05800 | -
rxn38257_c: 3-PGK | ATP + 3-Phosphoglycerate <-> 1,3-Bisphospho-D-glycerate + ADP | cytosol | 2.7.2.3 | dsd:GD606_04755 or cdf:CD630_31730 | -
rxn38113_c: 3-phosphoglyceraldehyde dehydrogenase | NAD + Phosphate + Glyceraldehyde3-phosphate <-> NADH + H+ + 1,3-Bisphospho-D-glycerate | cytosol | 1.2.1.12, 1.2.1.59 | cdf:CD630_31740 or pdc:CDIF630_01964 | -
rxn38359_c: ATP:alpha-D-glucose 6-phosphotransferase | ATP + ALPHA-D-GLUCOSE <-> ADP + H+ + 6-O-phosphonato-alpha-D-glucopyranose | cytosol | 2.7.1.1, 2.7.1.2 | upv:EJN92_03410 or pnr:AT302_01195 or myl:C3E77_01360 or plw:D5F53_09795 or bce:BC0441 or aqt:FN924_15425 or vil:CFK37_10350 or mfla:GO485_10425 or cdf:CD630_24590 | -
rxn34185_c: Aldose 1-epimerase | D-Glucose <-> beta-D-Glucose | cytosol | 5.1.3.3 | synp:Syn7502_02178 | -
rxn38034_c: ALCOHOL-DEHYDROG-RXN | Ethanol + NAD <-> NADH + H+ + Acetaldehyde | cytosol | 1.1.1.1, 1.1.1.71 | pdc:CDIF630_03291 or cdf:CD630_03340 or pfu:PF0075 or toc:Toce_0214 or pdc:CDIF630_03250 | -
rxn31362_c: Aldehyde Dehydrogenase, Putative (Aldh) | H2O + NAD + Acetaldehyde <-> NADH + Acetate + 2 H+ | cytosol | 1.2.1.3, 1.2.1.5 | cdf:CD630_22060 | -
rxn31758_c: Acetate--Coa Ligase (Adp-Forming) | ATP + CoA + Acetate <-> ADP + Phosphate + Acetyl-CoA | cytosol | 6.2.1.13 | tgg:A3K92_07265 | -
rxn35453_c: pyruvate synthase | CoA + Pyruvate + 2 Oxidizedferredoxin <-> CO2 + Acetyl-CoA + H+ + 2 Reducedferredoxin | cytosol | 1.2.7.-, 1.2.7.1 | pdc:CDIF630_02431 or pdc:CDIF630_02670 or cdf:CD630_01170 or cdf:CD630_21980 or pdc:CDIF630_02671 or cdf:CD630_01160 or cdf:CD630_26820 or pfu:PF1771 | -
rxn38077_c: DIHYDLIPACETRANS-RXN | Acetyl-CoA + Dihydrolipoamide <-> CoA + S-Acetyldihydrolipoamide | cytosol | 2.3.1.12 | cdf:CD630_00380 | -
rxn31329_c: Enzyme N6-(Dihydrolipoyl)Lysine:Nad+ Oxidoreductase; Dihydrolipoyl Dehydrogenase | Dihydrolipoamide-E + NAD <-> Enzyme N6-(lipoyl)lysine + NADH + H+ | cytosol | 1.8.1.4 | cdf:CD630_00390 or cdf:CD630_07230 | -
rxn33867_c: Phosphoglucomutase | Glucose-1-phosphate <-> D-glucose-6-phosphate | cytosol | 5.4.2.2, 5.4.2.5 | cdf:CD630_27800 or cdf:CD630_15770 or salx:SALLE_v1c03860 | -
rxn00519_c: Itp:Oxaloacetate Carboxy-Lyase (Adding Itp; Phosphoenolpyruvate-Forming) | Oxaloacetate + ITP -> CO2 + Phosphoenolpyruvate + IDP | cytosol | 4.1.1.32 | tbm:BK010_04020 | -
rxn00305_c: Gtp:Oxaloacetate Carboxy-Lyase (Adding Gtp;Phosphoenolpyruvate-Forming) | Oxaloacetate + GTP <-> CO2 + GDP + Phosphoenolpyruvate | cytosol | 4.1.1.32 | tbm:BK010_04020 | -
rxn37953_c: 14-3-2-protein | 2-Phospho-D-glycerate <-> H2O + Phosphoenolpyruvate | cytosol | 4.2.1.11 | cdf:CD630_31700 | -